One subsystem of SRR9275334.asm1 (Gibbons-Lab/2021_microbiome_course_data), a genome-scale metabolic model of an organism or community that the file does not name: 165 reactions and 112 genes (part 2 of 2).
The model file names no subsystems; reactions are grouped by the subsystem or pathway that their identifiers have in BiGG, VMH, KEGG or MetaCyc, so a group may be only a fragment of its pathway.

84. Maltose transport via PEP:Pyr PTS
   Maltose [extracellular space] + Phosphoenolpyruvate [cytosol] -> Maltose 6'-phosphate [cytosol] + Pyruvate [cytosol]
   Genes: k141_21_10 or k141_8_4
   MetaNetX MNXR101363

85. D-Malate transport (transport mechanism unknown - evidence from biolog data)
   D-Malate [extracellular space] <-> D-Malate [cytosol]

86. Mannobiose transport via ABC transporter
   ATP [cytosol] + H2O [cytosol] + Mannobiose (beta-1,4) [extracellular space] -> ADP [cytosol] + H+ [cytosol] + Mannobiose (beta-1,4) [cytosol] + Phosphate [cytosol]
   Genes: k141_28_53 and k141_34_17 and k141_39_65
   MetaNetX MNXR101393

87. Mannotriose transport via ABC transporter
   ATP [cytosol] + H2O [cytosol] + Mannotriose (beta-1,4) [extracellular space] -> ADP [cytosol] + H+ [cytosol] + Mannotriose (beta-1,4) [cytosol] + Phosphate [cytosol]
   Genes: k141_28_53 and k141_34_17 and k141_39_65
   MetaNetX MNXR101398

88. D-mannose transport via PEP:Pyr PTS
   D-Mannose [extracellular space] + Phosphoenolpyruvate [cytosol] -> D-Mannose 6-phosphate [cytosol] + Pyruvate [cytosol]
   Genes: k141_21_10
   MetaNetX MNXR101401

89. Melibiose transport via ABC system (import)
   ATP [cytosol] + H2O [cytosol] + Melibiose [extracellular space] -> ADP [cytosol] + H+ [cytosol] + Melibiose [cytosol] + Phosphate [cytosol]
   Genes: k141_8_11
   MetaNetX MNXR138586

90. D-methionine transport via ABC system
   ATP [cytosol] + H2O [cytosol] + D-Methionine [extracellular space] -> ADP [cytosol] + H+ [cytosol] + D-Methionine [cytosol] + Phosphate [cytosol]
   Genes: k141_38_8 or (k141_38_8 and k141_38_9) or (k141_38_8 and k141_56_6) or (k141_26_5 and k141_41_101 and k141_54_36) or (k141_38_7 and k141_38_8 and k141_38_9)
   Rhea 29767, 29768; MetaNetX MNXR101472

91. L-Methionine S-oxide transport via ABC system
   ATP [cytosol] + H2O [cytosol] + L-Methionine Sulfoxide [extracellular space] -> ADP [cytosol] + H+ [cytosol] + L-Methionine Sulfoxide [cytosol] + Phosphate [cytosol]
   Genes: k141_38_9 or (k141_38_7 and k141_38_9)

92. L-Methionine R-oxide transport via ABC system
   ATP [cytosol] + H2O [cytosol] + L-methionine-R-sulfoxide [extracellular space] -> ADP [cytosol] + H+ [cytosol] + L-methionine-R-sulfoxide [cytosol] + Phosphate [cytosol]
   Genes: k141_38_9 or (k141_38_7 and k141_38_9)

93. L methionine R oxide transport via ABC system
   ATP [cytosol] + H2O [cytosol] + L methionine R oxide [extracellular space] -> ADP [cytosol] + H+ [cytosol] + L methionine R oxide [cytosol] + Phosphate [cytosol]
   Genes: k141_38_8 or (k141_26_5 and k141_41_101 and k141_54_36)
   MetaNetX MNXR101487

94. L methionine S oxide transport via ABC system
   ATP [cytosol] + H2O [cytosol] + L Methionine S oxide [extracellular space] -> ADP [cytosol] + H+ [cytosol] + L Methionine S oxide [cytosol] + Phosphate [cytosol]
   Genes: k141_38_8 or (k141_26_5 and k141_41_101 and k141_54_36)
   MetaNetX MNXR101482

95. L-methionine transport via ABC system
   ATP [cytosol] + H2O [cytosol] + L-Methionine [extracellular space] -> ADP [cytosol] + H+ [cytosol] + L-Methionine [cytosol] + Phosphate [cytosol]
   Genes: k141_26_4 or k141_38_8 or k141_38_9 or k141_40_20 or k141_41_101 or k141_54_36 or (k141_38_8 and k141_38_9) or (k141_26_5 and k141_41_101 and k141_54_36) or (k141_38_7 and k141_38_8 and k141_38_9)
   Rhea 29779, 29780; MetaNetX MNXR101489

96. Mannitol transport via PEP:Pyr PTS
   D-Mannitol [extracellular space] + Phosphoenolpyruvate [cytosol] -> D-Mannitol 1-phosphate [cytosol] + Pyruvate [cytosol]
   Genes: k141_21_10
   MetaNetX MNXR101677

97. Methanesulfonate transport via ABC system
   ATP [cytosol] + H2O [cytosol] + Methanesulfonate [extracellular space] -> ADP [cytosol] + H+ [cytosol] + Methanesulfonate [cytosol] + Phosphate [cytosol]
   Genes: k141_19_59
   MetaNetX MNXR101741

98. Nickel transport via ABC system, EC 3.6.3.24
   ATP [cytosol] + H2O [cytosol] + Nickel [extracellular space] -> ADP [cytosol] + H+ [cytosol] + Nickel [cytosol] + Phosphate [cytosol]
   Genes: k141_28_95 or k141_38_8 or (k141_28_54 and k141_28_95 and k141_29_201)
   Rhea 15557, 15558; MetaNetX MNXR101959

99. OXAt_1
   Oxalate [extracellular space] <-> Oxalate [cytosol]

100. L phenylalanine reversible transport via proton symport
   H+ [extracellular space] + L-Phenylalanine [extracellular space] -> H+ [cytosol] + L-Phenylalanine [cytosol]
   Genes: k141_40_22 or (k141_40_18 and k141_47_65)
   Rhea 28923, 28924; MetaNetX MNXR102635

101. Phosphate transport via ABC system, EC 3.6.3.27
   ATP [cytosol] + H2O [cytosol] + Phosphate [extracellular space] -> ADP [cytosol] + H+ [cytosol] + 2 Phosphate [cytosol]
   Genes: k141_56_5 or k141_56_6 or k141_56_7 or (k141_56_5 and k141_56_6) or (k141_56_5 and k141_56_7) or (k141_56_5 and k141_56_6 and k141_56_7) or (k141_56_5 and k141_56_6 and k141_56_8) or (k141_56_5 and k141_56_6 and k141_56_7 and k141_56_8)
   Rhea 24440, 24441; MetaNetX MNXR102870

102. Propanoyl phosphate transport (transport mechanism unknown - evidence from biolog data)
   Propanoyl phosphate [extracellular space] <-> Propanoyl phosphate [cytosol]

103. Diphosphate transport in via ABC system
   ATP [cytosol] + H2O [cytosol] + Diphosphate [extracellular space] -> ADP [cytosol] + H+ [cytosol] + Phosphate [cytosol] + Diphosphate [cytosol]
   Genes: k141_56_5
   MetaNetX MNXR103111

104. Diphosphate transporter,
   H+ [extracellular space] + Diphosphate [extracellular space] -> H+ [cytosol] + Diphosphate [cytosol]
   Genes: k141_39_27

105. Tripeptide Opp3 transport
   ATP [cytosol] + H2O [cytosol] + Proline-histidine-glutamine tripeptide [extracellular space] -> ADP [cytosol] + H+ [cytosol] + Phosphate [cytosol] + Proline-histidine-glutamine tripeptide [cytosol]
   Genes: k141_28_53 and k141_28_55 and k141_28_93

106. L-proline transport via ABC system
   ATP [cytosol] + H2O [cytosol] + L-Proline [extracellular space] -> ADP [cytosol] + H+ [cytosol] + Phosphate [cytosol] + L-Proline [cytosol]
   Genes: k141_26_4 or k141_39_32 or k141_40_20 or k141_41_101 or k141_54_36
   Rhea 29815, 29816; MetaNetX MNXR103210

107. Putrescine transport via ABC system, EC 3.6.3.31
   ATP [cytosol] + H2O [cytosol] + Putrescine [extracellular space] -> ADP [cytosol] + H+ [cytosol] + Phosphate [cytosol] + Putrescine [cytosol]
   Genes: k141_19_19 or k141_26_11 or k141_40_70 or k141_44_25 or k141_54_26 or k141_56_39 or (k141_23_23 and k141_26_11)
   Rhea 29995, 29996; MetaNetX MNXR103338

108. Agmatine/putrescine antiporter (periplasm)
   Agmatine [periplasm] + Putrescine [cytosol] <-> Agmatine [cytosol] + Putrescine [periplasm]
   Genes: k141_40_18
   MetaNetX MNXR95553

109. Riboflavin transport in via proton symport
   H+ [extracellular space] + Riboflavin C17H20N4O6 [extracellular space] -> H+ [cytosol] + Riboflavin C17H20N4O6 [cytosol]
   Genes: k141_54_2
   MetaNetX MNXR104030

110. L-Rhamnose transport (transport mechanism unknown - evidence from biolog data)
   L-Rhamnose [extracellular space] <-> L-Rhamnose [cytosol]

111. L-rhamnose transport (ATP-dependent)
   ATP [cytosol] + H2O [cytosol] + L-Rhamnose [extracellular space] -> ADP [cytosol] + H+ [cytosol] + Phosphate [cytosol] + L-Rhamnose [cytosol]
   Genes: k141_28_53 and k141_28_93 and k141_28_96
   MetaNetX MNXR104040

112. Tripeptide transport
   ATP [cytosol] + H2O [cytosol] + Serine-glutamine-glycine tripeptide [extracellular space] -> ADP [cytosol] + H+ [cytosol] + Phosphate [cytosol] + Serine-glutamine-glycine tripeptide [cytosol]
   Genes: k141_28_53 and k141_28_55 and k141_28_93

113. L-serine transport via ABC system (periplasm)
   ATP [cytosol] + H2O [cytosol] + L-Serine [periplasm] -> ADP [cytosol] + H+ [cytosol] + Phosphate [cytosol] + L-Serine [cytosol]
   Genes: k141_44_100 and k141_44_101 and k141_44_102 and k141_44_97 and k141_44_99
   MetaNetX MNXR104351

114. L serine reversible transport via proton symport
   H+ [extracellular space] + L-Serine [extracellular space] -> H+ [cytosol] + L-Serine [cytosol]
   Genes: k141_27_31 or k141_40_18 or k141_40_22
   Rhea 28887, 28888; MetaNetX MNXR104352

115. SKMt2
   H+ [extracellular space] + Shikimate [extracellular space] -> H+ [cytosol] + Shikimate [cytosol]
   Genes: k141_44_93
   Rhea 28971, 28972; MetaNetX MNXR104393

116. Siderophore Mediated Iron Acquisition: Staphyloferrin A transport via ABC
   ATP [cytosol] + H2O [cytosol] + Iron bound extracellular staphyloferrin B [extracellular space] -> ADP [cytosol] + Fe2+ [cytosol] + H+ [cytosol] + Phosphate [cytosol] + Staphyloferrin B [cytosol]
   Genes: k141_29_39

117. STFRNBt
   Staphyloferrin B [cytosol] -> Staphyloferrin B [extracellular space]

118. Siderophore Mediated Iron Acquisition: Staphyloferrin B transport via ABC
   ATP [cytosol] + H2O [cytosol] + Iron bound extracellular staphyloferrin A [extracellular space] -> ADP [cytosol] + Fe2+ [cytosol] + H+ [cytosol] + Phosphate [cytosol] + Staphyloferrin A [cytosol]
   Genes: k141_29_39

119. Siderophore Mediated Iron Acquisition: Staphyloferrin A export
   ATP [cytosol] + H2O [cytosol] + Staphyloferrin A [cytosol] -> ADP [cytosol] + H+ [cytosol] + Phosphate [cytosol] + Staphyloferrin A [extracellular space]
   Genes: k141_29_39

120. Spermidine transport via ABC system, EC 3.6.3.31
   ATP [cytosol] + H2O [cytosol] + Spermidine [extracellular space] -> ADP [cytosol] + H+ [cytosol] + Phosphate [cytosol] + Spermidine [cytosol]
   Genes: k141_19_19 or k141_23_23 or k141_26_11 or k141_40_70 or k141_56_39
   Rhea 29999, 30000; MetaNetX MNXR104494

121. Sucrose ABC transporter (periplasm)
   ATP [cytosol] + H2O [cytosol] + Sucrose [periplasm] -> ADP [cytosol] + H+ [cytosol] + Phosphate [cytosol] + Sucrose [cytosol]
   Genes: k141_28_113 and k141_40_52 and k141_44_230
   MetaNetX MNXR104639

122. Sucrose transport via PEP:Pyr PTS
   Phosphoenolpyruvate [cytosol] + Sucrose [extracellular space] -> Pyruvate [cytosol] + Sucrose 6-phosphate [cytosol]
   Genes: k141_21_10 or k141_8_4 or (k141_21_10 and k141_8_4)
   MetaNetX MNXR104643

123. Sulfate transport via ABC system, EC 3.6.3.25
   ATP [cytosol] + H2O [cytosol] + Sulfate [extracellular space] -> ADP [cytosol] + H+ [cytosol] + Phosphate [cytosol] + Sulfate [cytosol]
   Genes: k141_27_100 or k141_29_177 or k141_56_39 or (k141_23_24 and k141_56_39)
   Rhea 10192, 10193; MetaNetX MNXR104655

124. Sulfur diffusion
   Sulfur [extracellular space] <-> Sulfur [cytosol]
   Genes: none (spontaneous)
   MetaNetX MNXR138845

125. L-tartrate transport (transport mechanism unknown - evidence from biolog data)
   L-tartrate [extracellular space] <-> L-tartrate [cytosol]

126. Taurine transport via ABC system, EC 3.6.3.36
   ATP [cytosol] + H2O [cytosol] + Taurine [extracellular space] -> ADP [cytosol] + H+ [cytosol] + Phosphate [cytosol] + Taurine [cytosol]
   Genes: k141_19_59 or k141_27_100
   Rhea 14613, 14614; MetaNetX MNXR104732

127. Thiamine transport via ABC system
   ATP [cytosol] + H2O [cytosol] + Thiamin [extracellular space] -> ADP [cytosol] + H+ [cytosol] + Phosphate [cytosol] + Thiamin [cytosol]
   Genes: k141_29_113
   MetaNetX MNXR138862

128. L threonine reversible transport via proton symport
   H+ [extracellular space] + L-Threonine [extracellular space] -> H+ [cytosol] + L-Threonine [cytosol]
   Genes: k141_40_22
   Rhea 28883, 28884; MetaNetX MNXR104850

129. Trehalose  transport via ABC system
   ATP [cytosol] + H2O [cytosol] + Trehalose [extracellular space] -> ADP [cytosol] + H+ [cytosol] + Phosphate [cytosol] + Trehalose [cytosol]
   Genes: k141_40_52 or (k141_28_113 and k141_44_230)
   MetaNetX MNXR104930

130. Trehalose transport via PEP:Pyr PTS, EC 2.7.1.69
   Phosphoenolpyruvate [cytosol] + Trehalose [extracellular space] -> Pyruvate [cytosol] + Alpha,alpha'-Trehalose 6-phosphate [cytosol]
   Genes: k141_21_10
   MetaNetX MNXR104931

131. L tryptophan reversible transport via proton symport
   H+ [extracellular space] + L-Tryptophan [extracellular space] -> H+ [cytosol] + L-Tryptophan [cytosol]
   Genes: k141_40_18 or k141_40_22
   Rhea 28879, 28880; MetaNetX MNXR104950

132. Thiosulfate transport via ABC system, EC 3.6.3.25
   ATP [cytosol] + H2O [cytosol] + Thiosulfate [extracellular space] -> ADP [cytosol] + H+ [cytosol] + Phosphate [cytosol] + Thiosulfate [cytosol]
   Genes: k141_29_177
   Rhea 29871, 29872; MetaNetX MNXR104964

133. L tyrosine reversible transport via proton symport
   H+ [extracellular space] + L-Tyrosine [extracellular space] -> H+ [cytosol] + L-Tyrosine [cytosol]
   Genes: k141_40_18 or k141_40_22
   Rhea 28875, 28876; MetaNetX MNXR105003

134. Urate permease
   H+ [extracellular space] + Urate [extracellular space] -> H+ [cytosol] + Urate [cytosol]
   Genes: k141_39_42
   MetaNetX MNXR105146

135. Uracil transport in via proton symport
   H+ [extracellular space] + Uracil [extracellular space] -> H+ [cytosol] + Uracil [cytosol]
   Genes: k141_39_21
   Rhea 29239, 29240; MetaNetX MNXR105148

136. L-valine transport via ABC system
   ATP [cytosol] + H2O [cytosol] + L-Valine [extracellular space] -> ADP [cytosol] + H+ [cytosol] + Phosphate [cytosol] + L-Valine [cytosol]
   Genes: k141_26_4 or k141_40_20 or k141_41_101 or k141_54_36 or (k141_44_100 and k141_44_99)
   Rhea 29803, 29804; MetaNetX MNXR105187

137. L valine reversible transport via proton symport
   H+ [extracellular space] + L-Valine [extracellular space] -> H+ [cytosol] + L-Valine [cytosol]
   Genes: k141_27_76 or k141_29_193 or k141_3_21 or (k141_3_20 and k141_3_21)
   MetaNetX MNXR105188

138. Xanthine transport in via proton symport
   H+ [extracellular space] + Xanthine [extracellular space] -> H+ [cytosol] + Xanthine [cytosol]
   Genes: k141_39_42
   Rhea 29663, 29664; MetaNetX MNXR105227

139. Xylotriose ABC transport
   ATP [cytosol] + H2O [cytosol] + Xylotriose [extracellular space] -> ADP [cytosol] + H+ [cytosol] + Phosphate [cytosol] + Xylotriose [cytosol]
   Genes: k141_39_47
   MetaNetX MNXR105250

140. Oligo-xylan ABC transport
   ATP [cytosol] + H2O [cytosol] + Xylan (4 backbone units, 1 glcur side chain) [extracellular space] -> ADP [cytosol] + H+ [cytosol] + Phosphate [cytosol] + Xylan (4 backbone units, 1 glcur side chain) [cytosol]
   Genes: k141_39_47 or (k141_28_53 and k141_28_93 and k141_34_17)
   MetaNetX MNXR105251

141. Xylobiose ABC transport
   ATP [cytosol] + H2O [cytosol] + Xylobiose [extracellular space] -> ADP [cytosol] + H+ [cytosol] + Phosphate [cytosol] + Xylobiose [cytosol]
   Genes: k141_39_47
   MetaNetX MNXR105252

142. D-xylose transport via ABC system
   ATP [cytosol] + H2O [cytosol] + D-Xylose [extracellular space] -> ADP [cytosol] + H+ [cytosol] + Phosphate [cytosol] + D-Xylose [cytosol]
   Genes: k141_39_47 or (k141_23_38 and k141_41_114) or (k141_28_53 and k141_28_93 and k141_34_17)
   Rhea 29899, 29900; MetaNetX MNXR105268

143. D-xylose transport in via proton symport
   H+ [extracellular space] + D-Xylose [extracellular space] -> H+ [cytosol] + D-Xylose [cytosol]
   Genes: k141_40_51 or k141_8_3
   Rhea 28959, 28960; MetaNetX MNXR105271

144. Facilitated diffusion
   Folate [extracellular space] -> Folate [cytosol]
   Genes: k141_54_2
   MetaNetX MNXR105408

145. Acetoin transport via ABC system
   R Acetoin [extracellular space] + ATP [cytosol] + H2O [cytosol] -> R Acetoin [cytosol] + ADP [cytosol] + H+ [cytosol] + Phosphate [cytosol]
   Genes: k141_38_33 or (k141_29_175 and k141_29_177 and k141_29_80)
   MetaNetX MNXR95424

146. Acetoin efflux  via ABC system
   R Acetoin [cytosol] + ATP [cytosol] + H2O [cytosol] -> R Acetoin [extracellular space] + ADP [cytosol] + H+ [cytosol] + Phosphate [cytosol]
   Genes: k141_29_175 and k141_29_177 and k141_29_80
   MetaNetX MNXR95425

147. Cadminum transport out via antiport
   Cadmium [cytosol] + H+ [extracellular space] + Potassium [extracellular space] -> Cadmium [extracellular space] + H+ [cytosol] + Potassium [cytosol]
   Genes: k141_28_135
   MetaNetX MNXR96498

148. Potassium transport via uniport (facilitated diffusion)
   Potassium [extracellular space] <-> Potassium [cytosol]
   Genes: k141_29_86 or k141_44_221
   Rhea 29463, 29464; MetaNetX MNXR100950

149. Ammonium transport out via K+ antiport
   Potassium [cytosol] + Ammonium [extracellular space] -> Potassium [extracellular space] + Ammonium [cytosol]
   Genes: k141_44_11
   MetaNetX MNXR101952

150. Zinc transport out via antiport
   H+ [extracellular space] + Potassium [extracellular space] + Zinc [cytosol] -> H+ [cytosol] + Potassium [cytosol] + Zinc [extracellular space]
   Genes: k141_28_135
   MetaNetX MNXR105279

151. Zinc transport via ABC system, EC 3.6.3.5
   ATP [cytosol] + H2O [cytosol] + Zinc [extracellular space] -> ADP [cytosol] + H+ [cytosol] + Phosphate [cytosol] + Zinc [cytosol]
   Genes: k141_21_12 or k141_27_100 or k141_27_96 or k141_29_40 or k141_29_80 or k141_34_21
   Rhea 29795, 29796; MetaNetX MNXR105281

152. Cobalt (Co+2) transport via diffusion (extracellular to cytoplasm)
   Co2+ [cytosol] <-> Co2+ [extracellular space]
   Genes: k141_27_129
   Rhea 28578, 28579; MetaNetX MNXR96821

153. Cobalt transport via ABC system
   ATP [cytosol] + Co2+ [extracellular space] + H2O [cytosol] -> ADP [cytosol] + Co2+ [cytosol] + H+ [cytosol] + Phosphate [cytosol]
   Genes: k141_27_96 or k141_29_113 or k141_54_2
   Rhea 32779, 32780; MetaNetX MNXR96862

154. Copper transport via ABC system, EC 3.6.3.4
   ATP [cytosol] + Copper [extracellular space] + H2O [cytosol] -> ADP [cytosol] + Copper [cytosol] + H+ [cytosol] + Phosphate [cytosol]
   Genes: k141_21_12
   Rhea 10376, 10377; MetaNetX MNXR96952

155. Copper export via ATPase, EC 3.6.3.4
   ATP [cytosol] + Copper [cytosol] + H2O [cytosol] -> ADP [cytosol] + Copper [extracellular space] + H+ [cytosol] + Phosphate [cytosol]
   Genes: k141_21_12
   Rhea 10376, 10377; MetaNetX MNXR96950

156. Magnesium transport via ABC system, EC 3.6.3.2
   ATP [cytosol] + H2O [cytosol] + Magnesium [extracellular space] -> ADP [cytosol] + H+ [cytosol] + Magnesium [cytosol] + Phosphate [cytosol]
   Genes: k141_27_129
   Rhea 10260, 10261; MetaNetX MNXR101505

157. Magnesium transport in/out via permease (no H+)
   Magnesium [cytosol] <-> Magnesium [extracellular space]
   Genes: k141_27_129
   Rhea 29827, 29828; MetaNetX MNXR101507

158. Manganese transport via ABC system, EC 3.6.3.35
   ATP [cytosol] + H2O [cytosol] + Manganese [extracellular space] -> ADP [cytosol] + H+ [cytosol] + Manganese [cytosol] + Phosphate [cytosol]
   Genes: k141_27_88 or k141_29_40 or k141_29_80
   Rhea 17365, 17366; MetaNetX MNXR101680

159. T0034b, EC 3.6.3.35
   ATP [cytosol] + H2O [cytosol] + Manganese [cytosol] -> ADP [cytosol] + H+ [cytosol] + Manganese [extracellular space] + Phosphate [cytosol]
   Genes: k141_29_40

160. Manganese transport in via proton symport
   H+ [extracellular space] + Manganese [extracellular space] -> H+ [cytosol] + Manganese [cytosol]
   Genes: k141_19_5
   Rhea 29007, 29008; MetaNetX MNXR101681

161. Mn2t
   2 H+ [extracellular space] + Manganese [cytosol] -> 2 H+ [cytosol] + Manganese [extracellular space]
   Genes: k141_19_5

162. Molybdate transport via ABC system, EC 3.6.3.29
   ATP [cytosol] + H2O [cytosol] + Molybdate [extracellular space] -> ADP [cytosol] + H+ [cytosol] + Molybdate [cytosol] + Phosphate [cytosol]
   Genes: k141_54_8
   Rhea 22020, 22021; MetaNetX MNXR101689

163. T06232b, EC 3.6.3.29
   ATP [cytosol] + H2O [cytosol] + Molybdate [cytosol] -> ADP [cytosol] + H+ [cytosol] + Molybdate [extracellular space] + Phosphate [cytosol]
   Genes: k141_54_8

164. D-ribose transport via ABC system, EC 3.6.3.17
   ATP [cytosol] + H2O [cytosol] + D-Ribose [extracellular space] -> ADP [cytosol] + H+ [cytosol] + Phosphate [cytosol] + D-Ribose [cytosol]
   Genes: (k141_23_39 and k141_41_115) or (k141_23_39 and k141_41_116) or (k141_28_113 and k141_44_230) or (k141_37_10 and k141_40_52) or (k141_23_39 and k141_41_113 and k141_41_115) or (k141_23_39 and k141_41_113 and k141_41_116) or (k141_41_113 and k141_41_114 and k141_41_116) or (k141_19_14 and k141_23_24 and k141_28_112 and k141_44_230)
   Rhea 29903, 29904; MetaNetX MNXR104034

165. D ribose transport out via ABC system
   ATP [cytosol] + H2O [cytosol] + D-Ribose [cytosol] -> ADP [cytosol] + H+ [cytosol] + Phosphate [cytosol] + D-Ribose [extracellular space]
   Genes: k141_23_39 and k141_41_113 and k141_41_116
   Rhea 29903, 29904; MetaNetX MNXR104035

Subsystem: Transport